Metabolic pathways - Burkholderia sp. THE68 (part 3 of 7)
KEGG pathway burt01100
Organism: Burkholderia sp. THE68 (Prokaryotes > Bacteria > Betaproteobacteria > Burkholderia)
The steps and any description are KEGG's general ones. This genome's genes are matched to them by orthology.
Only part of this genome's gene assignments is listed here.

[Entner-Doudoroff pathway, glucose-6P => glyceraldehyde-3P + pyruvate (module M00008, complete in this genome)]
1) beta-D-Glucose 6-phosphate <=> D-Glucono-1,5-lactone 6-phosphate. Reaction R02736 (zwf_1, zwf_2, zwf_3), as in step 1 of module M00004.
2) D-Glucono-1,5-lactone 6-phosphate <=> 6-Phospho-D-gluconate. Reaction R02035 (pgl), as in step 2 of module M00004.
3) 6-Phospho-D-gluconate <=> 2-Dehydro-3-deoxy-6-phospho-D-gluconate. 6-Phospho-D-gluconate <=> 2-Dehydro-3-deoxy-6-phospho-D-gluconate + H2O (R02036, EC 4.2.1.12). Catalysed by phosphogluconate dehydratase: edd (BTHE68_20820).
4) 2-Dehydro-3-deoxy-6-phospho-D-gluconate <=> D-Glyceraldehyde 3-phosphate + Pyruvate (R05605, EC 4.1.2.14). Catalysed by 2-dehydro-3-deoxyphosphogluconate aldolase / (4S)-4-hydroxy-2-oxoglutarate aldolase: eda (BTHE68_20810).

[UDP-Glc biosynthesis, Glc => UDP-Glc (module M00549, complete in this genome)]
1) alpha-D-Glucose <=> alpha-D-Glucose 6-phosphate. ATP + alpha-D-Glucose <=> ADP + alpha-D-Glucose 6-phosphate (R01786, EC 2.7.1.2). Catalysed by glucokinase: glk (BTHE68_07270). Alternatively: Polyphosphate + alpha-D-Glucose <=> Polyphosphate + alpha-D-Glucose 6-phosphate (R02189, EC 2.7.1.63). Catalysed by polyphosphate glucokinase: BTHE68_31830.
2) alpha-D-Glucose 6-phosphate <=> D-Glucose 1-phosphate. D-Glucose 1-phosphate <=> alpha-D-Glucose 6-phosphate (R00959, EC 5.4.2.2). Catalysed by phosphomannomutase / phosphoglucomutase: BTHE68_19230.
3) D-Glucose 1-phosphate <=> UDP-glucose. UTP + D-Glucose 1-phosphate <=> Diphosphate + UDP-glucose (R00289, EC 2.7.7.9). Catalysed by UTP--glucose-1-phosphate uridylyltransferase: galU-1 (BTHE68_16870).

[Glycine cleavage system (module M00621, complete in this genome)]
1) Glycine + Lipoylprotein <=> [Protein]-S8-aminomethyldihydrolipoyllysine + CO2 (R03425, EC 1.4.4.2). Catalysed by glycine cleavage system P protein (glycine dehydrogenase): gcvP (BTHE68_24920).
2) [Protein]-S8-aminomethyldihydrolipoyllysine + Tetrahydrofolate <=> Dihydrolipoylprotein + 5,10-Methylenetetrahydrofolate + Ammonia (R04125, EC 2.1.2.10). Catalysed by glycine cleavage system T protein (aminomethyltransferase): gcvT (BTHE68_24940).
3) Dihydrolipoylprotein <=> Lipoylprotein. Dihydrolipoylprotein + NAD+ <=> Lipoylprotein + NADH + H+ (R03815, EC 1.8.1.4). Catalysed by dihydrolipoyl dehydrogenase: odhL_1.
4) From the substrate of step 2: Glycine + Tetrahydrofolate <=> Ammonia + 5,10-Methylenetetrahydrofolate. Glycine + Tetrahydrofolate + NAD+ <=> 5,10-Methylenetetrahydrofolate + Ammonia + CO2 + NADH + H+ (R01221, EC 1.4.1.27). Catalysed by glycine cleavage system P protein (glycine dehydrogenase): gcvP; dihydrolipoyl dehydrogenase: odhL_1; glycine cleavage system T protein (aminomethyltransferase): gcvT; glycine cleavage system H protein: gcvH (BTHE68_24930).

[Trehalose biosynthesis, D-glucose-1P => trehalose (module M00565, complete in this genome)]
1) D-Glucose 1-phosphate <=> ADP-glucose. ATP + D-Glucose 1-phosphate <=> Diphosphate + ADP-glucose (R00948, EC 2.7.7.27). Catalysed by glucose-1-phosphate adenylyltransferase: glgC-2 (BTHE68_31960).
2) ADP-glucose <=> Amylose. ADP-glucose + Amylose <=> ADP + Amylose (R02421, EC 2.4.1.21). Catalysed by starch synthase: glgA_1 (BTHE68_28030), glgA_2 (BTHE68_31950).
3) Amylose <=> Starch (R02110, EC 2.4.1.18). Catalysed by 1,4-alpha-glucan branching enzyme: glgB (BTHE68_28000).
4) Starch <=> Maltodextrin. Reaction R11261.
5) Maltodextrin <=> 1-alpha-D-[(1->4)-alpha-D-Glucosyl](n-1)-alpha-D-glucopyranoside. Reaction R01824.
6) 1-alpha-D-[(1->4)-alpha-D-Glucosyl](n-1)-alpha-D-glucopyranoside <=> alpha,alpha-Trehalose. 1-alpha-D-[(1->4)-alpha-D-Glucosyl](n-1)-alpha-D-glucopyranoside + H2O <=> alpha,alpha-Trehalose + Maltodextrin (R11256, EC 3.2.1.141). Catalysed by maltooligosyltrehalose trehalohydrolase: BTHE68_27980.

[Leucine biosynthesis, 2-oxoisovalerate => 2-oxoisocaproate (module M00432, complete in this genome)]
1) 3-Methyl-2-oxobutanoic acid + Acetyl-CoA <=> alpha-Isopropylmalate. alpha-Isopropylmalate + CoA <=> Acetyl-CoA + 3-Methyl-2-oxobutanoic acid + H2O (R01213, EC 2.3.3.13). Catalysed by 2-isopropylmalate synthase: leuA_1 (BTHE68_02180), leuA_2 (BTHE68_15840), leuA_3 (BTHE68_42380).
2) alpha-Isopropylmalate => (2R,3S)-3-Isopropylmalate. alpha-Isopropylmalate <=> 2-Isopropylmaleate + H2O (R03968, EC 4.2.1.33). Catalysed by 3-isopropylmalate/(R)-2-methylmalate dehydratase large subunit: leuC_1 (BTHE68_27660), leuC_2 (BTHE68_43480), leuC_3 (BTHE68_46540), leuC1 (BTHE68_58300), BTHE68_58970; 3-isopropylmalate/(R)-2-methylmalate dehydratase small subunit: leuD_1 (BTHE68_27670), leuD_2 (BTHE68_43470), leuD_3 (BTHE68_46550), leuD_4 (BTHE68_58290). Then: (2R,3S)-3-Isopropylmalate <=> 2-Isopropylmaleate + H2O (R04001, EC 4.2.1.33). Catalysed by 3-isopropylmalate/(R)-2-methylmalate dehydratase large subunit: leuC_1, leuC_2, leuC_3, leuC1, BTHE68_58970; 3-isopropylmalate/(R)-2-methylmalate dehydratase small subunit: leuD_1, leuD_2, leuD_3, leuD_4.
3) (2R,3S)-3-Isopropylmalate <=> 4-Methyl-2-oxopentanoate. (2R,3S)-3-Isopropylmalate + NAD+ <=> (2S)-2-Isopropyl-3-oxosuccinate + NADH + H+ (R04426, EC 1.1.1.85). Catalysed by 3-isopropylmalate dehydrogenase: leuB_1 (BTHE68_27680), leuB_2 (BTHE68_43460), BTHE68_62930. Then: 4-Methyl-2-oxopentanoate + CO2 <=> (2S)-2-Isopropyl-3-oxosuccinate (R01652). Non-enzymatic.

[dTDP-L-Rha biosynthesis, Glc-1P => dTDP-L-Rha (module M00793, complete in this genome)]
1) D-Glucose 1-phosphate <=> dTDP-glucose. dTTP + D-Glucose 1-phosphate <=> Diphosphate + dTDP-glucose (R02328, EC 2.7.7.24). Catalysed by glucose-1-phosphate thymidylyltransferase: rmlA (BTHE68_19760).
2) dTDP-glucose <=> dTDP-4-oxo-6-deoxy-D-glucose. dTDP-glucose <=> dTDP-4-oxo-6-deoxy-D-glucose + H2O (R06513, EC 4.2.1.46). Catalysed by dTDP-glucose 4,6-dehydratase: rmlB (BTHE68_19770).
3) dTDP-4-oxo-6-deoxy-D-glucose <=> dTDP-4-dehydro-beta-L-rhamnose (R06514, EC 5.1.3.13). Catalysed by dTDP-4-dehydrorhamnose 3,5-epimerase: rfbC (BTHE68_19750).
4) dTDP-4-dehydro-beta-L-rhamnose <=> dTDP-L-rhamnose. dTDP-L-rhamnose + NADP+ <=> dTDP-4-dehydro-beta-L-rhamnose + NADPH + H+ (R02777, EC 1.1.1.133). Catalysed by dTDP-4-dehydrorhamnose reductase: BTHE68_15400, rfbD_2 (BTHE68_19740).

[Arginine succinyltransferase pathway, arginine => glutamate (module M00879, complete in this genome)]
1) L-Arginine <=> N2-Succinyl-L-arginine. Reaction R00832.
2) N2-Succinyl-L-arginine <=> N2-Succinyl-L-ornithine. N2-Succinyl-L-arginine + 2 H2O <=> N2-Succinyl-L-ornithine + CO2 + 2 Ammonia (R04189, EC 3.5.3.23). Catalysed by succinylarginine dihydrolase: astB (BTHE68_09690).
3) N2-Succinyl-L-ornithine <=> N-Succinyl-L-glutamate 5-semialdehyde. N2-Succinyl-L-ornithine + 2-Oxoglutarate <=> N-Succinyl-L-glutamate 5-semialdehyde + L-Glutamate (R04217, EC 2.6.1.81). Catalysed by succinylornithine aminotransferase: argM (BTHE68_09650).
4) N-Succinyl-L-glutamate 5-semialdehyde <=> N-Succinyl-L-glutamate. N-Succinyl-L-glutamate 5-semialdehyde + NAD+ + H2O <=> N-Succinyl-L-glutamate + NADH + H+ (R05049, EC 1.2.1.71). Catalysed by succinylglutamic semialdehyde dehydrogenase: astD (BTHE68_09680).
5) N-Succinyl-L-glutamate <=> L-Glutamate. N-Succinyl-L-glutamate + H2O <=> L-Glutamate + Succinate (R00411, EC 3.5.1.96). Catalysed by succinylglutamate desuccinylase: astE (BTHE68_09700).

[Lipoic acid biosynthesis, plants and bacteria, octanoyl-ACP => dihydrolipoyl-E2/H (module M00881, complete in this genome)]
1) Octanoyl-[acp] <=> [Lipoyl-carrier protein E2]-N6-octanoyl-L-lysine. Octanoyl-[acp] + Lipoyl-carrier protein E2 <=> [Lipoyl-carrier protein E2]-N6-octanoyl-L-lysine + Acyl-carrier protein (R12427, EC 2.3.1.181). Catalysed by lipoyl(octanoyl) transferase: lipB (BTHE68_01680).
2) [Lipoyl-carrier protein E2]-N6-octanoyl-L-lysine <=> Enzyme N6-(dihydrolipoyl)lysine. [Lipoyl-carrier protein E2]-N6-octanoyl-L-lysine + [Fe-S] cluster scaffold protein carrying a [4Fe-4S]2+ cluster + 2 S-Adenosyl-L-methionine + 2 Reduced [2Fe-2S] ferredoxin + 8 H+ <=> Enzyme N6-(dihydrolipoyl)lysine + [Fe-S] cluster scaffold protein + 2 Hydrogen sulfide + 4 Fe2+ + 2 L-Methionine + 2 5'-Deoxyadenosine + 2 Oxidized [2Fe-2S] ferredoxin (R12423, EC 2.8.1.8). Catalysed by lipoyl synthase: lipA (BTHE68_01690).
3) From the substrate of step 1: Octanoyl-[acp] <=> [Glycine cleavage system H]-N6-octanoyl-L-lysine. Octanoyl-[acp] + Glycine cleavage system H <=> [Glycine cleavage system H]-N6-octanoyl-L-lysine + Acyl-carrier protein (R12428, EC 2.3.1.181). Catalysed by lipoyl(octanoyl) transferase: lipB.
4) [Glycine cleavage system H]-N6-octanoyl-L-lysine <=> Dihydrolipoylprotein. [Glycine cleavage system H]-N6-octanoyl-L-lysine + [Fe-S] cluster scaffold protein carrying a [4Fe-4S]2+ cluster + 2 S-Adenosyl-L-methionine + 2 Reduced [2Fe-2S] ferredoxin + 8 H+ <=> Dihydrolipoylprotein + [Fe-S] cluster scaffold protein + 2 Hydrogen sulfide + 4 Fe2+ + 2 L-Methionine + 2 5'-Deoxyadenosine + 2 Oxidized [2Fe-2S] ferredoxin (R12424, EC 2.8.1.8). Catalysed by lipoyl synthase: lipA.

[Pantothenate biosynthesis, valine/L-aspartate => pantothenate (module M00119, complete in this genome)]
1) L-Valine <=> 3-Methyl-2-oxobutanoic acid. Reaction R01214.
2) 3-Methyl-2-oxobutanoic acid <=> 2-Dehydropantoate. 5,10-Methylenetetrahydrofolate + 3-Methyl-2-oxobutanoic acid + H2O <=> Tetrahydrofolate + 2-Dehydropantoate (R01226, EC 2.1.2.11). Catalysed by 3-methyl-2-oxobutanoate hydroxymethyltransferase: panB (BTHE68_04120).
3) 2-Dehydropantoate <=> (R)-Pantoate. Reaction R02472.
4) New starting compound: L-Aspartate <=> beta-Alanine. L-Aspartate <=> beta-Alanine + CO2 (R00489, EC 4.1.1.11). Catalysed by aspartate 1-decarboxylase: panD (BTHE68_06120).
5) (R)-Pantoate + beta-Alanine <=> Pantothenate. ATP + (R)-Pantoate + beta-Alanine <=> AMP + Diphosphate + Pantothenate (R02473, EC 6.3.2.1). Catalysed by pantoate--beta-alanine ligase: panC (BTHE68_06130).

[Proline biosynthesis, glutamate => proline (module M00015, complete in this genome)]
1) L-Glutamate <=> L-Glutamyl 5-phosphate. ATP + L-Glutamate <=> ADP + L-Glutamyl 5-phosphate (R00239, EC 2.7.2.11). Catalysed by glutamate 5-kinase: proB (BTHE68_21550).
2) L-Glutamyl 5-phosphate <=> L-Glutamate 5-semialdehyde. L-Glutamate 5-semialdehyde + Orthophosphate + NADP+ <=> L-Glutamyl 5-phosphate + NADPH + H+ (R03313, EC 1.2.1.41). Catalysed by glutamate-5-semialdehyde dehydrogenase: proA (BTHE68_20860).
3) L-Glutamate 5-semialdehyde <=> (S)-1-Pyrroline-5-carboxylate. L-Glutamate 5-semialdehyde <=> (S)-1-Pyrroline-5-carboxylate + H2O (R03314). Non-enzymatic.
4) (S)-1-Pyrroline-5-carboxylate <=> L-Proline. L-Proline + NADP+ <=> (S)-1-Pyrroline-5-carboxylate + NADPH + H+ (R01251, EC 1.5.1.2). Catalysed by pyrroline-5-carboxylate reductase: proC (BTHE68_03570), proC1 (BTHE68_69720).

[Coenzyme A biosynthesis, pantothenate => CoA (module M00120, complete in this genome)]
1) Pantothenate <=> D-4'-Phosphopantothenate. ATP + Pantothenate <=> ADP + D-4'-Phosphopantothenate (R03018, EC 2.7.1.33). Catalysed by type III pantothenate kinase: coaX (BTHE68_01520).
2) D-4'-Phosphopantothenate <=> (R)-4'-Phosphopantothenoyl-L-cysteine. Reaction R04230 or R04231.
3) (R)-4'-Phosphopantothenoyl-L-cysteine <=> Pantetheine 4'-phosphate. Reaction R03269.
4) Pantetheine 4'-phosphate <=> Dephospho-CoA. ATP + Pantetheine 4'-phosphate <=> Diphosphate + Dephospho-CoA (R03035, EC 2.7.7.3). Catalysed by pantetheine-phosphate adenylyltransferase: coaD (BTHE68_02250).
5) Dephospho-CoA <=> CoA. ATP + Dephospho-CoA <=> ADP + CoA (R00130, EC 2.7.1.24). Catalysed by dephospho-CoA kinase: coaE (BTHE68_21640).

[Catechol ortho-cleavage, catechol => 3-oxoadipate (module M00568, complete in this genome)]
1) Catechol <=> cis,cis-Muconate. Catechol + Oxygen <=> cis,cis-Muconate (R00817, EC 1.13.11.1). Catalysed by catechol 1,2-dioxygenase: catA_1 (BTHE68_33080), catA_2 (BTHE68_46910), catA_3 (BTHE68_66560).
2) cis,cis-Muconate <=> (S)-5-Oxo-2,5-dihydrofuran-2-acetate (R06989, EC 5.5.1.1). Catalysed by muconate cycloisomerase: catB_1 (BTHE68_33090), catB_2 (BTHE68_66540).
3) (S)-5-Oxo-2,5-dihydrofuran-2-acetate <=> 2-Oxo-2,3-dihydrofuran-5-acetate (R06990, EC 5.3.3.4). Catalysed by muconolactone D-isomerase: catC_1 (BTHE68_33070), catC_2 (BTHE68_66530).
4) 2-Oxo-2,3-dihydrofuran-5-acetate <=> 3-Oxoadipate. Reaction R02991.

[Arginine biosynthesis, ornithine => arginine (module M00844, complete in this genome)]
1) Carbamoyl phosphate + L-Ornithine <=> L-Citrulline. Carbamoyl phosphate + L-Ornithine <=> Orthophosphate + L-Citrulline (R01398, EC 2.1.3.3). Catalysed by ornithine carbamoyltransferase: argF (BTHE68_20210).
2) L-Citrulline + L-Aspartate <=> N-(L-Arginino)succinate. ATP + L-Citrulline + L-Aspartate <=> AMP + Diphosphate + N-(L-Arginino)succinate (R01954, EC 6.3.4.5). Catalysed by argininosuccinate synthase: argG (BTHE68_20220).
3) N-(L-Arginino)succinate <=> L-Arginine + Fumarate. N-(L-Arginino)succinate <=> Fumarate + L-Arginine (R01086, EC 4.3.2.1). Catalysed by argininosuccinate lyase: argH_1 (BTHE68_06280), argH_2 (BTHE68_49320).

[Phenylalanine biosynthesis, chorismate => phenylpyruvate => phenylalanine (module M00024, complete in this genome)]
1) Chorismate <=> Prephenate. Reaction R01715.
2) Prephenate <=> Phenylpyruvate. Prephenate <=> Phenylpyruvate + H2O + CO2 (R01373, EC 4.2.1.51, 4.2.1.91). Catalysed by cyclohexadienyl dehydratase: pheC (BTHE68_25130).
3) Phenylpyruvate <=> L-Phenylalanine. L-Phenylalanine + 2-Oxoglutarate <=> Phenylpyruvate + L-Glutamate (R00694, EC 2.6.1.57, 2.6.1.9). Catalysed by histidinol-phosphate aminotransferase: hisC2, hisC1; aromatic-amino-acid transaminase: tyrB-2 (BTHE68_09200), tyrB-1 (BTHE68_61890), tyrB1 (BTHE68_66500).

[CMP-KDO biosynthesis, ribulose-5P => CMP-KDO (module M00063, complete in this genome)]
1) D-Ribulose 5-phosphate <=> D-Arabinose 5-phosphate. Reaction R01530.
2) D-Arabinose 5-phosphate <=> 3-Deoxy-D-manno-octulosonate 8-phosphate. 3-Deoxy-D-manno-octulosonate 8-phosphate + Orthophosphate <=> Phosphoenolpyruvate + D-Arabinose 5-phosphate + H2O (R03254, EC 2.5.1.55). Catalysed by 2-dehydro-3-deoxyphosphooctonate aldolase (KDO 8-P synthase): kdsA1 (BTHE68_16380).
3) 3-Deoxy-D-manno-octulosonate 8-phosphate <=> 3-Deoxy-D-manno-octulosonate. Reaction R03350.
4) 3-Deoxy-D-manno-octulosonate <=> CMP-3-deoxy-D-manno-octulosonate. CTP + 3-Deoxy-D-manno-octulosonate <=> Diphosphate + CMP-3-deoxy-D-manno-octulosonate (R03351, EC 2.7.7.38). Catalysed by 3-deoxy-manno-octulosonate cytidylyltransferase (CMP-KDO synthetase): kdsB (BTHE68_20140).

[Glutathione biosynthesis, glutamate => glutathione (module M00118, complete in this genome)]
1) L-Glutamate <=> gamma-L-Glutamyl-L-cysteine. ATP + L-Glutamate + L-Cysteine <=> ADP + Orthophosphate + gamma-L-Glutamyl-L-cysteine (R00894, EC 6.3.2.2). Catalysed by glutamate---cysteine ligase: gshA_1 (BTHE68_01800), gshA_2 (BTHE68_25760); glutamate---cysteine ligase / carboxylate-amine ligase: BTHE68_25510, BTHE68_50290.
2) gamma-L-Glutamyl-L-cysteine <=> Glutathione. ATP + gamma-L-Glutamyl-L-cysteine + Glycine <=> ADP + Orthophosphate + Glutathione (R00497, EC 6.3.2.3). Catalysed by glutathione synthase: gshB (BTHE68_01810).

[Proline degradation, proline => glutamate (module M00970, complete in this genome)]
1) L-Proline <=> (S)-1-Pyrroline-5-carboxylate. L-Proline + Quinone <=> (S)-1-Pyrroline-5-carboxylate + Hydroquinone (R01253, EC 1.5.5.2). Catalysed by RHH-type transcriptional regulator, proline utilization regulon repressor / proline dehydrogenase / delta 1-pyrroline-5-carboxylate dehydrogenase: putA (BTHE68_25100).
2) (S)-1-Pyrroline-5-carboxylate <=> L-Glutamate 5-semialdehyde. L-Glutamate 5-semialdehyde <=> (S)-1-Pyrroline-5-carboxylate + H2O (R03314). Non-enzymatic.
3) L-Glutamate 5-semialdehyde <=> L-Glutamate. L-Glutamate 5-semialdehyde + NADP+ + H2O <=> L-Glutamate + NADPH + H+ (R13148, EC 1.2.1.88). Catalysed by RHH-type transcriptional regulator, proline utilization regulon repressor / proline dehydrogenase / delta 1-pyrroline-5-carboxylate dehydrogenase: putA.

[Thiamine salvage pathway, HMP/HET => TMP (module M00899, complete in this genome)]
1) 5-(2-Hydroxyethyl)-4-methylthiazole <=> 4-Methyl-5-(2-phosphooxyethyl)thiazole. ATP + 5-(2-Hydroxyethyl)-4-methylthiazole <=> ADP + 4-Methyl-5-(2-phosphooxyethyl)thiazole (R04448, EC 2.7.1.50). Catalysed by hydroxyethylthiazole kinase: thiM (BTHE68_10390).
2) New starting compound: 4-Amino-5-hydroxymethyl-2-methylpyrimidine <=> 4-Amino-2-methyl-5-(phosphooxymethyl)pyrimidine. Reaction R03471.
3) 4-Amino-2-methyl-5-(phosphooxymethyl)pyrimidine <=> 4-Amino-5-hydroxymethyl-2-methylpyrimidine diphosphate. Reaction R04509.
4) 4-Amino-5-hydroxymethyl-2-methylpyrimidine diphosphate + 4-Methyl-5-(2-phosphooxyethyl)thiazole <=> Thiamin monophosphate. 4-Amino-5-hydroxymethyl-2-methylpyrimidine diphosphate + 4-Methyl-5-(2-phosphooxyethyl)thiazole <=> Diphosphate + Thiamin monophosphate (R03223, EC 2.5.1.3). Catalysed by thiamine-phosphate pyrophosphorylase: thiE_1 (BTHE68_10380), thiE_2 (BTHE68_22740).

[GDP-L-Fuc biosynthesis, GDP-Man => GDP-L-Fuc (module M01016, complete in this genome)]
1) GDP-mannose <=> GDP-4-dehydro-6-deoxy-D-mannose. GDP-mannose <=> GDP-4-dehydro-6-deoxy-D-mannose + H2O (R00888, EC 4.2.1.47). Catalysed by GDPmannose 4,6-dehydratase: gmd (BTHE68_52570).
2) GDP-4-dehydro-6-deoxy-D-mannose <=> GDP-L-fucose. GDP-L-fucose + NADP+ <=> GDP-4-dehydro-6-deoxy-D-mannose + NADPH + H+ (R05692, EC 1.1.1.271). Catalysed by GDP-L-fucose synthase: fcl (BTHE68_52530).

[UDP-MurNAc biosynthesis, anhMurNAc => UDP-MurNAc (module M00996, complete in this genome)]
1) 1,6-Anhydro-N-acetyl-beta-muramate <=> N-Acetylmuramic acid 6-phosphate. ATP + 1,6-Anhydro-N-acetyl-beta-muramate + H2O <=> ADP + N-Acetylmuramic acid 6-phosphate (R12755, EC 2.7.1.170). Catalysed by anhydro-N-acetylmuramic acid kinase: anmK (BTHE68_03150).
2) N-Acetylmuramic acid 6-phosphate <=> N-Acetylmuramate. Reaction R11785.
3) N-Acetylmuramate <=> N-Acetylmuramic acid alpha-1-phosphate. N-Acetylmuramate + ATP <=> N-Acetylmuramic acid alpha-1-phosphate + ADP (R11024, EC 2.7.1.221). Catalysed by N-acetylmuramate 1-kinase: BTHE68_20750.
4) N-Acetylmuramic acid alpha-1-phosphate <=> UDP-N-acetylmuramate. Reaction R11025.

[Reductive pentose phosphate cycle (Calvin cycle) (module M00165, partly present)]
1) CO2 + D-Ribulose 1,5-bisphosphate <=> 3-Phospho-D-glycerate. D-Ribulose 1,5-bisphosphate + CO2 + H2O <=> 2 3-Phospho-D-glycerate (R00024, EC 4.1.1.39). Catalysed by ribulose-bisphosphate carboxylase large chain: cbbL (BTHE68_38610); ribulose-bisphosphate carboxylase small chain: BTHE68_38600.
2) 3-Phospho-D-glycerate <=> 3-Phospho-D-glyceroyl phosphate. Reaction R01512 (pgk), as in step 4 of module M00003.
3) 3-Phospho-D-glyceroyl phosphate <=> D-Glyceraldehyde 3-phosphate. Reaction R01061 (gap), as in step 5 of module M00003.
4) D-Glyceraldehyde 3-phosphate <=> Glycerone phosphate. Reaction R01015 (tpiA), as in step 6 of module M00003.
5) D-Glyceraldehyde 3-phosphate + Glycerone phosphate <=> D-Fructose 1,6-bisphosphate. Reaction R01068 (cbbA, fba), as in step 7 of module M00003.
6) D-Fructose 1,6-bisphosphate <=> D-Fructose 6-phosphate. Reaction R00762 (fbp_3, fbp_1), as in step 8 of module M00003.
7) D-Fructose 6-phosphate + D-Glyceraldehyde 3-phosphate <=> D-Erythrose 4-phosphate + D-Xylulose 5-phosphate. Reaction R01067 (tkt, BTHE68_48110, BTHE68_68830), as in step 8 of module M00004.
8) D-Erythrose 4-phosphate + Glycerone phosphate <=> Sedoheptulose 1,7-bisphosphate. Sedoheptulose 1,7-bisphosphate <=> Glycerone phosphate + D-Erythrose 4-phosphate (R01829, EC 4.1.2.13). Catalysed by fructose-bisphosphate aldolase, class II: cbbA, fba.
9) From the product of step 7: D-Erythrose 4-phosphate + D-Fructose 6-phosphate <=> Sedoheptulose 7-phosphate + D-Glyceraldehyde 3-phosphate. Reaction R08575 (tal), as in step 7 of module M00004.
10) From the product of step 8: Sedoheptulose 1,7-bisphosphate <=> Sedoheptulose 7-phosphate. Sedoheptulose 1,7-bisphosphate + H2O <=> Sedoheptulose 7-phosphate + Orthophosphate (R01845, EC 3.1.3.11, 3.1.3.37). Catalysed by fructose-1,6-bisphosphatase I / sedoheptulose-1,7-bisphosphatase: fbp_3.
11) Sedoheptulose 7-phosphate + D-Glyceraldehyde 3-phosphate <=> D-Ribose 5-phosphate + D-Xylulose 5-phosphate. Reaction R01641 (tkt, BTHE68_48110, BTHE68_68830), as in step 6 of module M00004.
12) D-Ribose 5-phosphate <=> D-Ribulose 5-phosphate. Reaction R01056 (rpiA), as in step 5 of module M00004.
13) From the product of step 11: D-Xylulose 5-phosphate <=> D-Ribulose 5-phosphate. Reaction R01529 (rpe), as in step 4 of module M00004.
14) D-Ribulose 5-phosphate <=> D-Ribulose 1,5-bisphosphate. Reaction R01523.

[Cobalamin biosynthesis, anaerobic, uroporphyrinogen III => sirohydrochlorin => cobyrinate a,c-diamide (module M00924, partly present)]
1) Uroporphyrinogen III <=> Precorrin 2. 2 S-Adenosyl-L-methionine + Uroporphyrinogen III <=> 2 S-Adenosyl-L-homocysteine + Precorrin 2 (R03194, EC 2.1.1.107). Catalysed by uroporphyrin-III C-methyltransferase: BTHE68_05810, cobA-2 (BTHE68_31120); uroporphyrinogen III methyltransferase / synthase: BTHE68_06340.
2) Precorrin 2 <=> Sirohydrochlorin. Reaction R03947.
3) Sirohydrochlorin <=> Cobalt-sirohydrochlorin. Reaction R05807.
4) Cobalt-sirohydrochlorin <=> Cobalt-factor III. Cobalt-sirohydrochlorin + S-Adenosyl-L-methionine <=> Cobalt-factor III + S-Adenosyl-L-homocysteine (R05808, EC 2.1.1.151). Catalysed by precorrin-2/cobalt-factor-2 C20-methyltransferase: cobI (BTHE68_34930).
5) Cobalt-factor III <=> Cobalt-precorrin 4. S-Adenosyl-L-methionine + Cobalt-factor III + Reduced acceptor <=> S-Adenosyl-L-homocysteine + Cobalt-precorrin 4 + Acceptor (R11580, EC 2.1.1.272). Catalysed by cobalt-precorrin 5A hydrolase / cobalt-factor III methyltransferase / precorrin-3B C17-methyltransferase: cobJ (BTHE68_34940).
6) Cobalt-precorrin 4 <=> Cobalt-precorrin 5A. Cobalt-precorrin 4 + S-Adenosyl-L-methionine <=> Cobalt-precorrin 5A + S-Adenosyl-L-homocysteine (R05810, EC 2.1.1.271). Catalysed by precorrin-4/cobalt-precorrin-4 C11-methyltransferase: cobM (BTHE68_34870).
7) Cobalt-precorrin 5A <=> Cobalt-precorrin 5B. Cobalt-precorrin 5A + H2O <=> Cobalt-precorrin 5B + Acetaldehyde (R07772, EC 3.7.1.12). Catalysed by cobalt-precorrin 5A hydrolase / cobalt-factor III methyltransferase / precorrin-3B C17-methyltransferase: cobJ.
8) Cobalt-precorrin 5B <=> Cobalt-precorrin 6. Cobalt-precorrin 5B + S-Adenosyl-L-methionine <=> Cobalt-precorrin 6 + S-Adenosyl-L-homocysteine (R07773, EC 2.1.1.195). Catalysed by cobalt-precorrin-5B (C1)-methyltransferase: cbiD (BTHE68_34890).
9) Cobalt-precorrin 6 <=> Cobalt-dihydro-precorrin 6. Cobalt-precorrin 6 + NADH + H+ <=> Cobalt-dihydro-precorrin 6 + NAD+ (R05812, EC 1.3.1.106). Catalysed by precorrin-6A/cobalt-precorrin-6A reductase: cobK (BTHE68_34880).
10) Cobalt-dihydro-precorrin 6 <=> Cobalt-precorrin 7. Cobalt-dihydro-precorrin 6 + S-Adenosyl-L-methionine <=> Cobalt-precorrin 7 + S-Adenosyl-L-homocysteine + CO2 (R07774, EC 2.1.1.196). Catalysed by precorrin-6B C5,15-methyltransferase / cobalt-precorrin-6B C5,C15-methyltransferase: cobL (BTHE68_34900).
11) Cobalt-precorrin 7 <=> Cobalt-precorrin 8. Cobalt-precorrin 7 + S-Adenosyl-L-methionine <=> Cobalt-precorrin 8 + S-Adenosyl-L-homocysteine (R07775, EC 2.1.1.289). Catalysed by precorrin-6B C5,15-methyltransferase / cobalt-precorrin-6B C5,C15-methyltransferase: cobL.
12) Cobalt-precorrin 8 <=> Cobyrinate (R05814, EC 5.4.99.60). Catalysed by precorrin-8X/cobalt-precorrin-8 methylmutase: cobH (BTHE68_34920).
13) Cobyrinate <=> Cob(II)yrinate a,c diamide. Cobyrinate + 2 L-Glutamine + 2 ATP + 2 H2O <=> Cob(II)yrinate a,c diamide + 2 L-Glutamate + 2 ADP + 2 Orthophosphate (R05815, EC 6.3.5.11). Catalysed by cobyrinic acid a,c-diamide synthase: cobB_2 (BTHE68_35030).

[Tetrahydrofolate biosynthesis, GTP => THF (module M00126, partly present)]
1) GTP <=> Formamidopyrimidine nucleoside triphosphate. Reaction R00428 (folE, folE2), as in step 1 of module M00988.
2) Formamidopyrimidine nucleoside triphosphate <=> 2,5-Diaminopyrimidine nucleoside triphosphate. Reaction R05046 (folE, folE2), as in step 2 of module M00988.
3) 2,5-Diaminopyrimidine nucleoside triphosphate <=> 2,5-Diamino-6-(5'-triphosphoryl-3',4'-trihydroxy-2'-oxopentyl)-amino-4-oxopyrimidine. Reaction R05048 (folE, folE2), as in step 3 of module M00988.
4) 2,5-Diamino-6-(5'-triphosphoryl-3',4'-trihydroxy-2'-oxopentyl)-amino-4-oxopyrimidine <=> 7,8-Dihydroneopterin 3'-triphosphate. Reaction R04639 (folE, folE2), as in step 4 of module M00988.
5) 7,8-Dihydroneopterin 3'-triphosphate <=> Dihydroneopterin phosphate. 7,8-Dihydroneopterin 3'-triphosphate + H2O <=> Dihydroneopterin phosphate + Diphosphate (R04638, EC 3.6.1.67). Catalysed by dihydroneopterin triphosphate diphosphatase: ntpA (BTHE68_02880).
6) Dihydroneopterin phosphate <=> 7,8-Dihydroneopterin. Reaction R04621.
- Alternative to steps 5-6: 7,8-Dihydroneopterin 3'-triphosphate <=> 7,8-Dihydroneopterin. 7,8-Dihydroneopterin 3'-triphosphate + 3 H2O <=> 7,8-Dihydroneopterin + 3 Orthophosphate (R04620, EC 3.1.3.1). Catalysed by alkaline phosphatase D: eddA (BTHE68_41400).
7) 7,8-Dihydroneopterin <=> 6-(Hydroxymethyl)-7,8-dihydropterin. Reaction R03504.
8) 6-(Hydroxymethyl)-7,8-dihydropterin <=> 6-Hydroxymethyl-7,8-dihydropterin diphosphate. ATP + 6-(Hydroxymethyl)-7,8-dihydropterin <=> AMP + 6-Hydroxymethyl-7,8-dihydropterin diphosphate (R03503, EC 2.7.6.3). Catalysed by 2-amino-4-hydroxy-6-hydroxymethyldihydropteridine diphosphokinase: folK (BTHE68_04140).
9) From the product of step 7: 6-(Hydroxymethyl)-7,8-dihydropterin <=> Dihydropteroate. 6-(Hydroxymethyl)-7,8-dihydropterin + 4-Aminobenzoate <=> Dihydropteroate + H2O (R03066, EC 2.5.1.15). Catalysed by dihydropteroate synthase: folP (BTHE68_17400).
10) From the product of step 8: 6-Hydroxymethyl-7,8-dihydropterin diphosphate <=> Dihydropteroate. 6-Hydroxymethyl-7,8-dihydropterin diphosphate + 4-Aminobenzoate <=> Diphosphate + Dihydropteroate (R03067, EC 2.5.1.15). Catalysed by dihydropteroate synthase: folP.
11) Dihydropteroate <=> Dihydrofolate. ATP + Dihydropteroate + L-Glutamate <=> ADP + Orthophosphate + Dihydrofolate (R02237, EC 6.3.2.12, 6.3.2.17). Catalysed by dihydrofolate synthase / folylpolyglutamate synthase: folC (BTHE68_27770).
12) Dihydrofolate <=> Tetrahydrofolate. Reaction R00936 or R00939.

[Methionine biosynthesis, aspartate => homoserine => methionine (module M00017, partly present)]
1) L-Aspartate <=> 4-Phospho-L-aspartate. Reaction R00480 (ask), as in step 1 of module M00016.
2) 4-Phospho-L-aspartate <=> L-Aspartate 4-semialdehyde. Reaction R02291 (asd), as in step 2 of module M00016.
3) L-Aspartate 4-semialdehyde <=> L-Homoserine. Reaction R01773 (hom), as in step 3 of module M00018. Alternatively: Reaction R01775 (hom), as in step 3 of module M00018.
4) L-Homoserine <=> O-Succinyl-L-homoserine. Succinyl-CoA + L-Homoserine <=> CoA + O-Succinyl-L-homoserine (R01777, EC 2.3.1.46). Catalysed by homoserine O-acetyltransferase/O-succinyltransferase: metX (BTHE68_00480).
5) O-Succinyl-L-homoserine <=> L-Cystathionine. Reaction R03260.
6) From the product of step 3: L-Homoserine <=> O-Phospho-L-homoserine. Reaction R01771 (thrB), as in step 4 of module M00018.
7) O-Phospho-L-homoserine <=> L-Cystathionine. Reaction R13363.
8) L-Cystathionine <=> L-Homocysteine. L-Cystathionine + H2O <=> L-Homocysteine + Ammonia + Pyruvate (R01286, EC 4.4.1.13). Catalysed by cysteine-S-conjugate beta-lyase: metC_1 (BTHE68_13930), metC_2 (BTHE68_52030).
9) L-Homocysteine <=> L-Methionine. 5-Methyltetrahydrofolate + L-Homocysteine <=> Tetrahydrofolate + L-Methionine (R00946, EC 2.1.1.13). Catalysed by 5-methyltetrahydrofolate--homocysteine methyltransferase: metH1 (BTHE68_01380), metH2 (BTHE68_01390). Alternatively: 5-Methyltetrahydropteroyltri-L-glutamate + L-Homocysteine <=> Tetrahydropteroyltri-L-glutamate + L-Methionine (R04405, EC 2.1.1.14). Catalysed by 5-methyltetrahydropteroyltriglutamate--homocysteine methyltransferase: metE (BTHE68_54770).

[Pimeloyl-ACP biosynthesis, BioC-BioH pathway, malonyl-ACP => pimeloyl-ACP (module M00572, partly present)]
1) Malonyl-[acyl-carrier protein] <=> Malonyl-[acp] methyl ester. S-Adenosyl-L-methionine + Malonyl-[acyl-carrier protein] <=> S-Adenosyl-L-homocysteine + Malonyl-[acp] methyl ester (R09543, EC 2.1.1.197). Catalysed by malonyl-CoA O-methyltransferase: bioC (BTHE68_01950).
2) Malonyl-[acp] methyl ester <=> 3-Ketoglutaryl-[acp] methyl ester. Malonyl-[acp] methyl ester + Malonyl-[acyl-carrier protein] <=> 3-Ketoglutaryl-[acp] methyl ester + CO2 + Acyl-carrier protein (R10115, EC 2.3.1.179, 2.3.1.41). Catalysed by 3-oxoacyl-[acyl-carrier-protein] synthase I: fabF_2; 3-oxoacyl-[acyl-carrier-protein] synthase II: fabF_1.
3) 3-Ketoglutaryl-[acp] methyl ester <=> 3-Hydroxyglutaryl-[acp] methyl ester. 3-Ketoglutaryl-[acp] methyl ester + NADPH + H+ <=> 3-Hydroxyglutaryl-[acp] methyl ester + NADP+ (R10116, EC 1.1.1.100). Catalysed by 3-oxoacyl-[acyl-carrier protein] reductase: BTHE68_33300, BTHE68_51390, fabG_9.
4) 3-Hydroxyglutaryl-[acp] methyl ester <=> Enoylglutaryl-[acp] methyl ester. 3-Hydroxyglutaryl-[acp] methyl ester <=> Enoylglutaryl-[acp] methyl ester + H2O (R10117, EC 4.2.1.59). Catalysed by 3-hydroxyacyl-[acyl-carrier-protein] dehydratase: fabZ.
5) Enoylglutaryl-[acp] methyl ester <=> Glutaryl-[acp] methyl ester. Enoylglutaryl-[acp] methyl ester + NADPH + H+ <=> Glutaryl-[acp] methyl ester + NADP+ (R10118, EC 1.3.1.10). Catalysed by enoyl-[acyl-carrier protein] reductase I: fabI_1, fabI_2.
6) Glutaryl-[acp] methyl ester <=> 3-Ketopimeloyl-[acp] methyl ester. Glutaryl-[acp] methyl ester + Malonyl-[acyl-carrier protein] <=> 3-Ketopimeloyl-[acp] methyl ester + CO2 + Acyl-carrier protein (R10119, EC 2.3.1.179, 2.3.1.41). Catalysed by 3-oxoacyl-[acyl-carrier-protein] synthase I: fabF_2; 3-oxoacyl-[acyl-carrier-protein] synthase II: fabF_1.
7) 3-Ketopimeloyl-[acp] methyl ester <=> 3-Hydroxypimeloyl-[acp] methyl ester. 3-Ketopimeloyl-[acp] methyl ester + NADPH + H+ <=> 3-Hydroxypimeloyl-[acp] methyl ester + NADP+ (R10120, EC 1.1.1.100). Catalysed by 3-oxoacyl-[acyl-carrier protein] reductase: BTHE68_33300, BTHE68_51390, fabG_9.
8) 3-Hydroxypimeloyl-[acp] methyl ester <=> Enoylpimeloyl-[acp] methyl ester. 3-Hydroxypimeloyl-[acp] methyl ester <=> Enoylpimeloyl-[acp] methyl ester + H2O (R10121, EC 4.2.1.59). Catalysed by 3-hydroxyacyl-[acyl-carrier-protein] dehydratase: fabZ.
9) Enoylpimeloyl-[acp] methyl ester <=> Pimeloyl-[acyl-carrier protein] methyl ester. Enoylpimeloyl-[acp] methyl ester + NADPH + H+ <=> Pimeloyl-[acyl-carrier protein] methyl ester + NADP+ (R10122, EC 1.3.1.10). Catalysed by enoyl-[acyl-carrier protein] reductase I: fabI_1, fabI_2.
10) Pimeloyl-[acyl-carrier protein] methyl ester <=> Pimeloyl-[acyl-carrier protein]. Reaction R09725.

[Cobalamin biosynthesis, aerobic, uroporphyrinogen III => precorrin 2 => cobyrinate a,c-diamide (module M00925, partly present)]
1) Uroporphyrinogen III <=> Precorrin 2. Reaction R03194 (BTHE68_05810, cobA-2, BTHE68_06340), as in step 1 of module M00924.
2) Precorrin 2 <=> Precorrin 3A. S-Adenosyl-L-methionine + Precorrin 2 <=> S-Adenosyl-L-homocysteine + Precorrin 3A + H+ (R03948, EC 2.1.1.130). Catalysed by precorrin-2/cobalt-factor-2 C20-methyltransferase: cobI.
3) Precorrin 3A <=> Precorrin 3B. Reaction R05217.
4) Precorrin 3B <=> Precorrin 4. S-Adenosyl-L-methionine + Precorrin 3B <=> S-Adenosyl-L-homocysteine + Precorrin 4 (R05180, EC 2.1.1.131). Catalysed by cobalt-precorrin 5A hydrolase / cobalt-factor III methyltransferase / precorrin-3B C17-methyltransferase: cobJ.
5) Precorrin 4 <=> Precorrin 5. S-Adenosyl-L-methionine + Precorrin 4 <=> S-Adenosyl-L-homocysteine + Precorrin 5 (R05181, EC 2.1.1.133). Catalysed by precorrin-4/cobalt-precorrin-4 C11-methyltransferase: cobM.
6) Precorrin 5 <=> Precorrin 6X. Reaction R05219.
7) Precorrin 6X <=> Precorrin 6Y. Precorrin 6Y + NADP+ <=> Precorrin 6X + NADPH + H+ (R05150, EC 1.3.1.54). Catalysed by precorrin-6A/cobalt-precorrin-6A reductase: cobK.
